Lactobacillus plantarum strain NRCC1 (Tjmoutinho/Lactobacillus): Amino sugar and nucleotide sugar metabolism
Organism: Lactiplantibacillus plantarum
15 reactions and 18 genes.
The model file names no subsystems; reactions are grouped by the subsystem or pathway that their identifiers have in BiGG, VMH, KEGG or MetaCyc, so a group may be only a fragment of its pathway.

1. ATP:L-arabinose 1-phosphotransferase, EC 2.7.1.46
   ATP + L-Arabinose <-> ADP + H+ + beta-L-Arabinose 1-phosphate  (cytosol)
   Genes: 1590_._263_._peg_._2929

2. CDP-3,6-dideoxy-D-glucose 2-epimerase, EC 5.1.3.10
   CDPparatose <-> CDPtyvelose  (cytosol)
   Genes: 1590_._263_._peg_._957

3. N-Acetyl-D-glucosamine-6-phosphate amidohydrolase, EC 3.5.1.25
   H2O + N-Acetyl-D-glucosamine 6-phosphate <-> Acetate + D-Glucosamine phosphate  (cytosol)
   Genes: 1590_._263_._peg_._483

4. D-glucosamine-6-phosphate aminohydrolase (ketol isomerizing), EC 3.5.99.6
   H2O + D-Glucosamine phosphate -> NH3 + D-fructose-6-phosphate  (cytosol)
   Genes: 1590_._263_._peg_._197

5. D-Glucosamine 1-phosphate 1,6-phosphomutase, EC 5.4.2.10
   D-Glucosamine1-phosphate <-> D-Glucosamine phosphate  (cytosol)
   Genes: 1590_._263_._peg_._669

6. N-Acetyl-D-glucosamine 6-phosphate 2-epimerase, EC 5.1.3.9
   N-Acetyl-D-glucosamine 6-phosphate <-> N-Acetylmannosamine 6-phosphate  (cytosol)
   Genes: 1590_._263_._peg_._2906

7. ATP:N-acyl-D-mannosamine 6-phosphotransferase, EC 2.7.1.60
   ATP + N-Acetyl-D-mannosamine <-> ADP + H+ + N-Acetylmannosamine 6-phosphate  (cytosol)
   Genes: 1590_._263_._peg_._2417 or 1590_._263_._peg_._2957

8. UDP-N-acetylmuramate:NADP+ oxidoreductase, EC 1.1.1.158, 1.3.1.98
   NADP + UDP-MurNAc <-> NADPH + H+ + UDP-N-acetylglucosamine enolpyruvate  (cytosol)
   Genes: 1590_._263_._peg_._663

9. Phosphoenolpyruvate:UDP-N-acetyl-D-glucosamine 1-carboxyvinyl-transferase, EC 2.5.1.7
   UDP-N-acetylglucosamine + Phosphoenolpyruvate <-> Phosphate + UDP-N-acetylglucosamine enolpyruvate  (cytosol)
   Genes: 1590_._263_._peg_._1955 or 1590_._263_._peg_._433

10. Acetyl-CoA:D-glucosamine-1-phosphate N-acetyltransferase, EC 2.3.1.157
   Acetyl-CoA + D-Glucosamine1-phosphate -> CoA + H+ + N-Acetyl-D-glucosamine1-phosphate  (cytosol)
   Genes: 1590_._263_._peg_._414 and 1590_._263_._peg_._414

11. UTP:N-acetyl-alpha-D-glucosamine-1-phosphate uridylyltransferase, EC 2.7.7.23
   UTP + N-Acetyl-D-glucosamine1-phosphate <-> PPi + UDP-N-acetylglucosamine  (cytosol)
   Genes: (1590_._263_._peg_._414 and 1590_._263_._peg_._414) or 1590_._263_._peg_._18

12. UDP-N-acetyl-D-glucosamine 2-epimerase, EC 3.2.1.183, 5.1.3.14
   H2O + UDP-N-acetylglucosamine -> UDP + N-Acetyl-D-mannosamine  (cytosol)
   Genes: 1590_._263_._peg_._957

13. UDP-N-acetyl-D-glucosamine 4-epimerase, EC 5.1.3.2, 5.1.3.7
   UDP-N-acetylglucosamine <-> UDP-N-acetyl-D-galactosamine  (cytosol)
   Genes: 1590_._263_._peg_._1733 or 1590_._263_._peg_._2840 or 1590_._263_._peg_._571 or 1590_._263_._peg_._964

14. UDP-N-acetyl-D-glucosamine 2-epimerase, EC 5.1.3.14
   UDP-N-acetylglucosamine <-> UDP-N-acetyl-D-mannosamine  (cytosol)
   Genes: 1590_._263_._peg_._957

15. ATP:D-galacturonate 1-phosphotransferase, EC 2.7.1.44
   ATP + D-Galacturonate <-> ADP + H+ + D-Galacturonate 1-phosphate  (cytosol)
   Genes: 1590_._263_._peg_._1251

Genes: 1590_._263_._peg_._2929, 1590_._263_._peg_._957, 1590_._263_._peg_._1733, 1590_._263_._peg_._2840, 1590_._263_._peg_._571, 1590_._263_._peg_._964, 1590_._263_._peg_._483, 1590_._263_._peg_._2417, 1590_._263_._peg_._2957, 1590_._263_._peg_._197, 1590_._263_._peg_._2906, 1590_._263_._peg_._663, 1590_._263_._peg_._1955, 1590_._263_._peg_._433, 1590_._263_._peg_._414, 1590_._263_._peg_._1251, 1590_._263_._peg_._669, 1590_._263_._peg_._18